28188.26 (emmamglass/PATHGENN): Steroid biosynthesis
Organism: Capnocytophaga canimorsus
4 reactions and 1 gene.
The model file names no subsystems; reactions are grouped by the subsystem or pathway that their identifiers have in BiGG, VMH, KEGG or MetaCyc, so a group may be only a fragment of its pathway.
Gene identifiers with a prefix, such as hhy:Halhy_6584, appear to be sequence matches in KEGG and can belong to other species.

- Episterol + NADP <-> 5-Dehydroepisterol + NADPH + H+ in the cytosol. 5alpha-cholest-7-en-3beta-ol, NAD(P)H:oxygen 5-oxidoreductase (EC 1.14.21.6), encoded by hhy:Halhy_6584.
- Episterol <-> 2 H+ + 5-Dehydroepisterol in the cytosol. R07491 (EC 1.14.21.6, 1.3.3.-), encoded by hhy:Halhy_6584.
- delta7-Avenasterol <-> 5-Dehydroavenasterol + 2 H+ in the cytosol. rxn07317 (EC 1.14.21.6), encoded by hhy:Halhy_6584.
- Lathosterol + NADPH + O2 + H+ -> Provitamin D3 + 2 H2O + NADP in the cytosol. Delta7-Sterol-C5(6)-Desaturase (EC 1.14.21.6), encoded by hhy:Halhy_6584.